Phenylalanine metabolism in an organism or community that the file does not name
Subsystem of SRR9220076.asm1 (Gibbons-Lab/2021_microbiome_course_data), a genome-scale metabolic model of an organism or community that the file does not name. It holds 4 reactions and 9 genes.
The model file names no subsystems; reactions are grouped by the subsystem or pathway that their identifiers have in BiGG, VMH, KEGG or MetaCyc, so a group may be only a fragment of its pathway.

reaction | equation | compartment | EC | gene rule | PMID
Phenethylamine oxidase | H2O + O2 + Phenethylamine → Hydrogen peroxide + Ammonium + Phenylacetaldehyde | cytosol | 1.4.3.21, 1.4.3.22, 1.4.3.4, 1.4.3.6 | k141_220_8 | -
Phenylacetyl-CoA oxygenase/reductase | Hydrogen + O2 + Phenylacetyl-CoA → 1,2-Dihydroxy-1,2-dihydrophenylacetyl-CoA | cytosol | - | k141_220_2 and k141_220_3 and k141_220_4 and k141_220_5 and k141_220_6 | -
D Amino acid dehydrogenase  phe D | FAD + H2O + D-phenylalanine + 2 H+ → FADH2 + Ammonium + Phenylpyruvate | cytosol | - | k141_268_29 | -
Phenylpyruvate:oxygen oxidoreductase (hydroxylating,decarboxylating) | O2 + Phenylpyruvate → 2-Hydroxyphenylacetate + CO2 | cytosol | 1.13.11.27 | k141_167_63 or k141_31_106 | -

Genes: k141_220_8, k141_220_2, k141_220_3, k141_220_4, k141_220_5, k141_220_6, k141_268_29, k141_167_63, k141_31_106